39950.6 (emmamglass/ProbioticsAndWomensHealth): Citrate cycle (TCA cycle)
Organism: Dialister pneumosintes
3 reactions and 4 genes.
The model file names no subsystems; reactions are grouped by the subsystem or pathway that their identifiers have in BiGG, VMH, KEGG or MetaCyc, so a group may be only a fragment of its pathway.
Identifiers like csr:Cspa_c38540 are KEGG genes, often of other species, which seem to stand in for this genome's matching genes.

1. Complex_II (rxn30643_c), EC 1.3.5.1
   Q + Succinate <-> Fumarate + QH2  (cytosol)
   Genes: csr:Cspa_c38540

2. Fumarate Hydratase (rxn33856_c), EC 4.2.1.2
   L-Malate <-> H2O + Fumarate  (cytosol)
   Genes: ccv:CCV52592_0433 or dpn:BCB69_04195

3. Pyruvic Carboxylase (rxn28116_c), EC 6.4.1.1
   ATP + Pyruvate + H2CO3 -> ADP + Phosphate + Oxaloacetate + H+  (cytosol)
   Genes: dpn:BCB69_00275

Genes: csr:Cspa_c38540, dpn:BCB69_00275, ccv:CCV52592_0433, dpn:BCB69_04195